Pathway: Nitrogen cycle - Halarcobacter ebronensis
KEGG pathway hebr01310
Organism: Halarcobacter ebronensis (Prokaryotes > Bacteria > Campylobacterota > Halarcobacter)
Derived from the reference map by orthology, which does not show that the pathway is active here.
Class: Pathway map

Denitrification, nitrate => nitrogen (module M00529, partly present)
(1) Nitrate => Nitrite. Nitrite + Acceptor + H2O <=> Nitrate + Reduced acceptor (R00798, EC 1.7.99.-). Catalysed by nitrate reductase (cytochrome): napA (AEBR_2193); nitrate reductase (cytochrome), electron transfer subunit: napB (AEBR_2196).
Alternative to step 1: Nitrate => Nitrite. 2 Ferrocytochrome + Nitrate <=> 2 Ferricytochrome + Nitrite + H2O (R03071, EC 1.9.6.1). Catalysed by nitrate reductase (cytochrome): napA.
(2) Nitrite => Nitric oxide. Reaction R00783 or R00785. No gene is listed for this step.
(3) Nitric oxide => Nitrous oxide. Reaction R00294. No gene is listed for this step.
(4) Nitrous oxide => Nitrogen. Nitrogen + 2 Ferricytochrome c + H2O <=> Nitrous oxide + 2 Ferrocytochrome c + 2 H+ (R02804, EC 1.7.2.4). Catalysed by nitrous-oxide reductase: nosZ (AEBR_2336).

Further reactions
Nitrogen => Ammonia. 16 ATP + Nitrogen + 8 Reduced ferredoxin + 8 H+ + 16 H2O <=> 16 Orthophosphate + 16 ADP + 8 Oxidized ferredoxin + 2 Ammonia + Hydrogen (R05185, EC 1.18.6.1). Catalysed by nitrogenase molybdenum-iron protein alpha chain: nifD (AEBR_0063); nitrogenase iron protein NifH: nifH (AEBR_0065); nitrogenase molybdenum-iron protein beta chain: nifK (AEBR_0062).
Hydroxylamine => Nitrite. Hydroxylamine + H2O + 4 Ferricytochrome c <=> Nitrite + 4 Ferrocytochrome c + 5 H+ (R10164, EC 1.7.2.6). Catalysed by hydroxylamine dehydrogenase: AEBR_2203.

Modules complete in this genome
Nitrogen fixation, nitrogen => ammonia (M00175)
